# Biosynthesis of cofactors - Selaginella moellendorffii (part 1 of 2)
KEGG pathway smo01240
Organism: Selaginella moellendorffii (Eukaryotes > Plants > other Vascular plants > Ferns)
Derived from the reference map by orthology, which does not show that the pathway is active here.
Class: Pathway map

Heme biosynthesis, plants and bacteria, glutamate => heme (module M00121, complete in this genome)
Step 1: L-Glutamate => L-Glutamyl-tRNA(Glu). tRNA(Glu) + L-Glutamate + ATP <=> L-Glutamyl-tRNA(Glu) + Diphosphate + AMP (R05578, EC 6.1.1.17). Catalysed by glutamyl-tRNA synthetase: SELMODRAFT_121308, SELMODRAFT_172681, SELMODRAFT_180792, SELMODRAFT_446550.
Step 2: L-Glutamyl-tRNA(Glu) => (S)-4-Amino-5-oxopentanoate. L-Glutamyl-tRNA(Glu) + NADPH + H+ <=> (S)-4-Amino-5-oxopentanoate + tRNA(Glu) + NADP+ (R04109, EC 1.2.1.70). Catalysed by glutamyl-tRNA reductase: SELMODRAFT_171031, SELMODRAFT_187364, SELMODRAFT_404258, SELMODRAFT_428036.
Step 3: (S)-4-Amino-5-oxopentanoate => 5-Aminolevulinate. 5-Aminolevulinate <=> (S)-4-Amino-5-oxopentanoate (R02272, EC 5.4.3.8). Catalysed by glutamate-1-semialdehyde 2,1-aminomutase: SELMODRAFT_183248, SELMODRAFT_271939.
Step 4: 5-Aminolevulinate => Porphobilinogen. 2 5-Aminolevulinate <=> Porphobilinogen + 2 H2O (R00036, EC 4.2.1.24). Catalysed by porphobilinogen synthase: SELMODRAFT_426840, SELMODRAFT_441909.
Step 5: Porphobilinogen => Hydroxymethylbilane. 4 Porphobilinogen + H2O <=> Hydroxymethylbilane + 4 Ammonia (R00084, EC 2.5.1.61). Catalysed by hydroxymethylbilane synthase: SELMODRAFT_164683, SELMODRAFT_447969.
Step 6: Hydroxymethylbilane => Uroporphyrinogen III. Hydroxymethylbilane <=> Uroporphyrinogen III + H2O (R03165, EC 4.2.1.75). Catalysed by uroporphyrinogen-III synthase: SELMODRAFT_403066, SELMODRAFT_422651.
Step 7: Uroporphyrinogen III => Coproporphyrinogen III. Uroporphyrinogen III <=> Coproporphyrinogen III + 4 CO2 (R03197, EC 4.1.1.37). Catalysed by uroporphyrinogen decarboxylase: SELMODRAFT_231982, SELMODRAFT_235444, SELMODRAFT_408952, SELMODRAFT_438672.
Step 8: Coproporphyrinogen III => Protoporphyrinogen IX. Coproporphyrinogen III + Oxygen <=> Protoporphyrinogen IX + 2 CO2 + 2 H2O (R03220, EC 1.3.3.3). Catalysed by coproporphyrinogen III oxidase: SELMODRAFT_131328.
Step 9: Protoporphyrinogen IX => Protoporphyrin. Protoporphyrinogen IX + 3 Oxygen <=> Protoporphyrin + 3 Hydrogen peroxide (R03222, EC 1.3.3.4). Catalysed by protoporphyrinogen/coproporphyrinogen III oxidase: SELMODRAFT_103055, SELMODRAFT_229034, SELMODRAFT_271323, SELMODRAFT_82264.
Step 10: Protoporphyrin => Heme. Protoporphyrin + Fe2+ <=> Heme + 2 H+ (R00310, EC 4.98.1.1). Catalysed by protoporphyrin/coproporphyrin ferrochelatase: FC1-2 (SELMODRAFT_127577), FC2-2 (SELMODRAFT_439765), FC2-1 (SELMODRAFT_73819), FC1-1 (SELMODRAFT_79792).

Phylloquinone biosynthesis, chorismate (+ phytyl-PP) => phylloquinol (module M00932, complete in this genome)
Step 1: Chorismate <=> Isochorismate (R01717, EC 5.4.4.2). Catalysed by menaquinone-specific isochorismate synthase: SELMODRAFT_121384, SELMODRAFT_123591; isochorismate synthase / 2-succinyl-5-enolpyruvyl-6-hydroxy-3-cyclohexene-1-carboxylate synthase / 2-succinyl-6-hydroxy-2,4-cyclohexadiene-1-carboxylate synthase / o-succinylbenzoate synthase: SELMODRAFT_121498, SELMODRAFT_157803.
Step 2: Isochorismate => 2-Succinyl-5-enolpyruvyl-6-hydroxy-3-cyclohexene-1-carboxylate. Isochorismate + 2-Oxoglutarate <=> 2-Succinyl-5-enolpyruvyl-6-hydroxy-3-cyclohexene-1-carboxylate + CO2 (R08165, EC 2.2.1.9). Catalysed by isochorismate synthase / 2-succinyl-5-enolpyruvyl-6-hydroxy-3-cyclohexene-1-carboxylate synthase / 2-succinyl-6-hydroxy-2,4-cyclohexadiene-1-carboxylate synthase / o-succinylbenzoate synthase: SELMODRAFT_121498, SELMODRAFT_157803.
Step 3: 2-Succinyl-5-enolpyruvyl-6-hydroxy-3-cyclohexene-1-carboxylate => (1R,6R)-6-Hydroxy-2-succinylcyclohexa-2,4-diene-1-carboxylate. 2-Succinyl-5-enolpyruvyl-6-hydroxy-3-cyclohexene-1-carboxylate <=> (1R,6R)-6-Hydroxy-2-succinylcyclohexa-2,4-diene-1-carboxylate + Pyruvate (R08166, EC 4.2.99.20). Catalysed by isochorismate synthase / 2-succinyl-5-enolpyruvyl-6-hydroxy-3-cyclohexene-1-carboxylate synthase / 2-succinyl-6-hydroxy-2,4-cyclohexadiene-1-carboxylate synthase / o-succinylbenzoate synthase: SELMODRAFT_121498, SELMODRAFT_157803.
Step 4: (1R,6R)-6-Hydroxy-2-succinylcyclohexa-2,4-diene-1-carboxylate => 2-Succinylbenzoate. 2-Succinylbenzoate + H2O <=> (1R,6R)-6-Hydroxy-2-succinylcyclohexa-2,4-diene-1-carboxylate (R04031, EC 4.2.1.113). Catalysed by isochorismate synthase / 2-succinyl-5-enolpyruvyl-6-hydroxy-3-cyclohexene-1-carboxylate synthase / 2-succinyl-6-hydroxy-2,4-cyclohexadiene-1-carboxylate synthase / o-succinylbenzoate synthase: SELMODRAFT_121498, SELMODRAFT_157803.
Step 5: 2-Succinylbenzoate => 2-Succinylbenzoyl-CoA. ATP + 2-Succinylbenzoate + CoA <=> AMP + Diphosphate + 2-Succinylbenzoyl-CoA (R04030, EC 6.2.1.26). Catalysed by o-succinylbenzoate---CoA ligase: SELMODRAFT_104722, SELMODRAFT_89333.
Step 6: 2-Succinylbenzoyl-CoA => 1,4-Dihydroxy-2-naphthoyl-CoA. 2-Succinylbenzoyl-CoA <=> 1,4-Dihydroxy-2-naphthoyl-CoA + H2O (R07263, EC 4.1.3.36). Catalysed by naphthoate synthase: SELMODRAFT_170069, SELMODRAFT_229493.
Step 7: 1,4-Dihydroxy-2-naphthoyl-CoA => 1,4-Dihydroxy-2-naphthoate. 1,4-Dihydroxy-2-naphthoyl-CoA + H2O <=> 1,4-Dihydroxy-2-naphthoate + CoA (R07262, EC 3.1.2.28). Catalysed by 1,4-dihydroxy-2-naphthoyl-CoA hydrolase: SELMODRAFT_139210, SELMODRAFT_156340.
Step 8: 1,4-Dihydroxy-2-naphthoate => 2-Carboxy-1,4-naphthoquinone. Reaction R12254. No gene is listed for this step.
Step 9: 2-Carboxy-1,4-naphthoquinone + Phytyl diphosphate => 2-Phytyl-1,4-naphthoquinone. Phytyl diphosphate + 2-Carboxy-1,4-naphthoquinone <=> 2-Phytyl-1,4-naphthoquinone + Diphosphate + CO2 (R12255, EC 2.5.1.130). Catalysed by 2-carboxy-1,4-naphthoquinone phytyltransferase: SELMODRAFT_57400, SELMODRAFT_67325.
Step 10: 2-Phytyl-1,4-naphthoquinone => Demethylphylloquinol. 2-Phytyl-1,4-naphthoquinone + NADPH + H+ <=> Demethylphylloquinol + NADP+ (R11061, EC 1.6.5.12). Catalysed by demethylphylloquinone reductase: SELMODRAFT_178273, SELMODRAFT_268023.
Step 11: Demethylphylloquinol => Phylloquinol. Demethylphylloquinol + S-Adenosyl-L-methionine <=> Phylloquinol + S-Adenosyl-L-homocysteine (R04994, EC 2.1.1.329). Catalysed by demethylphylloquinol methyltransferase: SELMODRAFT_141944, SELMODRAFT_96041.

Riboflavin biosynthesis, plants and bacteria, GTP => riboflavin/FMN/FAD (module M00125, complete in this genome)
Step 1: GTP => 2,5-Diamino-6-(5-phospho-D-ribosylamino)pyrimidin-4(3H)-one. GTP + 4 H2O <=> Formate + 2,5-Diamino-6-(5-phospho-D-ribosylamino)pyrimidin-4(3H)-one + 2 Orthophosphate (R00425, EC 3.5.4.25). Catalysed by 3,4-dihydroxy 2-butanone 4-phosphate synthase / GTP cyclohydrolase II: SELMODRAFT_163744, SELMODRAFT_169117, SELMODRAFT_77333, SELMODRAFT_95163.
Step 2: 2,5-Diamino-6-(5-phospho-D-ribosylamino)pyrimidin-4(3H)-one => 5-Amino-6-(5'-phosphoribosylamino)uracil. 2,5-Diamino-6-(5-phospho-D-ribosylamino)pyrimidin-4(3H)-one + H2O <=> 5-Amino-6-(5'-phosphoribosylamino)uracil + Ammonia (R03459, EC 3.5.4.26). Catalysed by diaminohydroxyphosphoribosylaminopyrimidine deaminase / 5-amino-6-(5-phosphoribosylamino)uracil reductase: SELMODRAFT_102410, SELMODRAFT_106737, SELMODRAFT_169709, SELMODRAFT_171495, SELMODRAFT_413953.
Step 3: 5-Amino-6-(5'-phosphoribosylamino)uracil => 5-Amino-6-(5'-phospho-D-ribitylamino)uracil. 5-Amino-6-(5'-phospho-D-ribitylamino)uracil + NADP+ <=> 5-Amino-6-(5'-phosphoribosylamino)uracil + NADPH + H+ (R03458, EC 1.1.1.193). Catalysed by diaminohydroxyphosphoribosylaminopyrimidine deaminase / 5-amino-6-(5-phosphoribosylamino)uracil reductase: SELMODRAFT_102410, SELMODRAFT_106737, SELMODRAFT_169709, SELMODRAFT_171495, SELMODRAFT_413953.
Step 4: 5-Amino-6-(5'-phospho-D-ribitylamino)uracil => 5-Amino-6-(1-D-ribitylamino)uracil. 5-Amino-6-(5'-phospho-D-ribitylamino)uracil + H2O <=> 5-Amino-6-(1-D-ribitylamino)uracil + Orthophosphate (R07280, EC 3.1.3.104). Catalysed by FMN hydrolase / 5-amino-6-(5-phospho-D-ribitylamino)uracil phosphatase: SELMODRAFT_112604, SELMODRAFT_78116; 5-amino-6-(5-phospho-D-ribitylamino)uracil phosphatase: SELMODRAFT_13935.
Step 5: New starting compound: D-Ribulose 5-phosphate => L-3,4-Dihydroxybutan-2-one 4-phosphate. D-Ribulose 5-phosphate <=> L-3,4-Dihydroxybutan-2-one 4-phosphate + Formate (R07281, EC 4.1.99.12). Catalysed by 3,4-dihydroxy 2-butanone 4-phosphate synthase / GTP cyclohydrolase II: SELMODRAFT_163744, SELMODRAFT_169117, SELMODRAFT_77333, SELMODRAFT_95163.
Step 6: 5-Amino-6-(1-D-ribitylamino)uracil + L-3,4-Dihydroxybutan-2-one 4-phosphate => 6,7-Dimethyl-8-(D-ribityl)lumazine. 5-Amino-6-(1-D-ribitylamino)uracil + L-3,4-Dihydroxybutan-2-one 4-phosphate <=> 6,7-Dimethyl-8-(D-ribityl)lumazine + 2 H2O + Orthophosphate (R04457, EC 2.5.1.78). Catalysed by 6,7-dimethyl-8-ribityllumazine synthase: SELMODRAFT_154058, SELMODRAFT_236176.
Step 7: 6,7-Dimethyl-8-(D-ribityl)lumazine => Riboflavin. 2 6,7-Dimethyl-8-(D-ribityl)lumazine <=> Riboflavin + 5-Amino-6-(1-D-ribitylamino)uracil (R00066, EC 2.5.1.9). Catalysed by riboflavin synthase: SELMODRAFT_96865, SELMODRAFT_97172.
Step 8: Riboflavin => FMN. ATP + Riboflavin <=> ADP + FMN (R00549, EC 2.7.1.26). Catalysed by riboflavin kinase / FMN hydrolase: SELMODRAFT_105011, SELMODRAFT_125384, SELMODRAFT_233432.
Step 9: FMN => FAD. ATP + FMN <=> Diphosphate + FAD (R00161, EC 2.7.7.2). Catalysed by FAD synthetase: SELMODRAFT_56432, SELMODRAFT_56433.

Ascorbate biosynthesis, plants, fructose-6P => ascorbate (module M00114, complete in this genome)
Step 1: D-Fructose 6-phosphate => D-Mannose 6-phosphate. D-Mannose 6-phosphate <=> D-Fructose 6-phosphate (R00772, EC 5.3.1.8). Catalysed by mannose-6-phosphate isomerase: SELMODRAFT_125724, SELMODRAFT_129293.
Step 2: D-Mannose 6-phosphate <=> D-Mannose 1-phosphate (R01818, EC 5.4.2.8). Catalysed by phosphomannomutase: SELMODRAFT_163852, SELMODRAFT_86440.
Step 3: D-Mannose 1-phosphate => GDP-mannose. GTP + D-Mannose 1-phosphate <=> Diphosphate + GDP-mannose (R00885, EC 2.7.7.13). Catalysed by mannose-1-phosphate guanylyltransferase: SELMODRAFT_104991, SELMODRAFT_168373, SELMODRAFT_182999, SELMODRAFT_185648, SELMODRAFT_267755, SELMODRAFT_271290.
Step 4: GDP-mannose <=> GDP-L-galactose (R00889, EC 5.1.3.18). Catalysed by GDP-D-mannose 3', 5'-epimerase: SELMODRAFT_110416, SELMODRAFT_128181, SELMODRAFT_157784, SELMODRAFT_178232, SELMODRAFT_272082, SELMODRAFT_406366, SELMODRAFT_76013, SELMODRAFT_76257, SELMODRAFT_79000, SELMODRAFT_83391.
Step 5: GDP-L-galactose => beta-L-Galactose 1-phosphate. GDP-L-galactose + D-Mannose 1-phosphate <=> beta-L-Galactose 1-phosphate + GDP-mannose (R07678, EC 2.7.7.69). Catalysed by GDP-L-galactose phosphorylase: SELMODRAFT_105410, SELMODRAFT_110588, SELMODRAFT_139516, SELMODRAFT_427287, SELMODRAFT_439945, SELMODRAFT_99090.
Step 6: beta-L-Galactose 1-phosphate => L-Galactose. beta-L-Galactose 1-phosphate + H2O <=> L-Galactose + Orthophosphate (R07674, EC 3.1.3.93). Catalysed by inositol-phosphate phosphatase / L-galactose 1-phosphate phosphatase: SELMODRAFT_232297, SELMODRAFT_234860.
Step 7: L-Galactose => L-Galactono-1,4-lactone. L-Galactose + NAD+ <=> L-Galactono-1,4-lactone + NADH + H+ (R07675, EC 1.1.1.316). Catalysed by L-galactose dehydrogenase: SELMODRAFT_109892, SELMODRAFT_123995, SELMODRAFT_124085, SELMODRAFT_153099.
Step 8: L-Galactono-1,4-lactone => Ascorbate. L-Galactono-1,4-lactone + 2 Ferricytochrome c <=> Ascorbate + 2 Ferrocytochrome c + 2 H+ (R00640, EC 1.3.2.3). Catalysed by L-galactono-1,4-lactone dehydrogenase: SELMODRAFT_105274, SELMODRAFT_98882.

Tetrahydrofolate biosynthesis, GTP => THF (module M00126, complete in this genome)
Step 1: GTP => Formamidopyrimidine nucleoside triphosphate. GTP + H2O <=> Formamidopyrimidine nucleoside triphosphate (R00428, EC 3.5.4.16). Catalysed by GTP cyclohydrolase IA: SELMODRAFT_267473, SELMODRAFT_76344.
Step 2: Formamidopyrimidine nucleoside triphosphate => 2,5-Diaminopyrimidine nucleoside triphosphate. Formamidopyrimidine nucleoside triphosphate + H2O <=> 2,5-Diaminopyrimidine nucleoside triphosphate + Formate (R05046, EC 3.5.4.16). Catalysed by GTP cyclohydrolase IA: SELMODRAFT_267473, SELMODRAFT_76344.
Step 3: 2,5-Diaminopyrimidine nucleoside triphosphate <=> 2,5-Diamino-6-(5'-triphosphoryl-3',4'-trihydroxy-2'-oxopentyl)-amino-4-oxopyrimidine (R05048, EC 3.5.4.16). Catalysed by GTP cyclohydrolase IA: SELMODRAFT_267473, SELMODRAFT_76344.
Step 4: 2,5-Diamino-6-(5'-triphosphoryl-3',4'-trihydroxy-2'-oxopentyl)-amino-4-oxopyrimidine => 7,8-Dihydroneopterin 3'-triphosphate. 7,8-Dihydroneopterin 3'-triphosphate + H2O <=> 2,5-Diamino-6-(5'-triphosphoryl-3',4'-trihydroxy-2'-oxopentyl)-amino-4-oxopyrimidine (R04639, EC 3.5.4.16). Catalysed by GTP cyclohydrolase IA: SELMODRAFT_267473, SELMODRAFT_76344.
Step 5: 7,8-Dihydroneopterin 3'-triphosphate => Dihydroneopterin phosphate. Reaction R04638. No gene is listed for this step.
Step 6: Dihydroneopterin phosphate => 7,8-Dihydroneopterin. Reaction R04621. No gene is listed for this step.
- Alternative to steps 5-6: 7,8-Dihydroneopterin 3'-triphosphate => 7,8-Dihydroneopterin. 7,8-Dihydroneopterin 3'-triphosphate + 3 H2O <=> 7,8-Dihydroneopterin + 3 Orthophosphate (R04620, EC 3.1.3.1). Catalysed by alkaline phosphatase D: SELMODRAFT_161470, SELMODRAFT_185926.
Step 7: 7,8-Dihydroneopterin => 6-(Hydroxymethyl)-7,8-dihydropterin. 7,8-Dihydroneopterin <=> Glycolaldehyde + 6-(Hydroxymethyl)-7,8-dihydropterin (R03504, EC 4.1.2.25). Catalysed by 7,8-dihydroneopterin aldolase/epimerase/oxygenase: SELMODRAFT_234163, SELMODRAFT_84592.
Step 8: 6-(Hydroxymethyl)-7,8-dihydropterin => 6-Hydroxymethyl-7,8-dihydropterin diphosphate. ATP + 6-(Hydroxymethyl)-7,8-dihydropterin <=> AMP + 6-Hydroxymethyl-7,8-dihydropterin diphosphate (R03503, EC 2.7.6.3). Catalysed by 2-amino-4-hydroxy-6-hydroxymethyldihydropteridine diphosphokinase / dihydropteroate synthase: SELMODRAFT_102265, SELMODRAFT_80180.
Step 9: From the product of step 7: 6-(Hydroxymethyl)-7,8-dihydropterin => Dihydropteroate. 6-(Hydroxymethyl)-7,8-dihydropterin + 4-Aminobenzoate <=> Dihydropteroate + H2O (R03066, EC 2.5.1.15). Catalysed by 2-amino-4-hydroxy-6-hydroxymethyldihydropteridine diphosphokinase / dihydropteroate synthase: SELMODRAFT_102265, SELMODRAFT_80180.
Step 10: From the product of step 8: 6-Hydroxymethyl-7,8-dihydropterin diphosphate => Dihydropteroate. 6-Hydroxymethyl-7,8-dihydropterin diphosphate + 4-Aminobenzoate <=> Diphosphate + Dihydropteroate (R03067, EC 2.5.1.15). Catalysed by 2-amino-4-hydroxy-6-hydroxymethyldihydropteridine diphosphokinase / dihydropteroate synthase: SELMODRAFT_102265, SELMODRAFT_80180.
Step 11: Dihydropteroate => Dihydrofolate. ATP + Dihydropteroate + L-Glutamate <=> ADP + Orthophosphate + Dihydrofolate (R02237, EC 6.3.2.12, 6.3.2.17). Catalysed by folylpolyglutamate synthase: SELMODRAFT_229276, SELMODRAFT_234236, SELMODRAFT_32076, SELMODRAFT_402687, SELMODRAFT_431032, SELMODRAFT_75567, SELMODRAFT_86713; dihydrofolate synthase: SELMODRAFT_428477, SELMODRAFT_90954.
Step 12: Dihydrofolate <=> Tetrahydrofolate. Tetrahydrofolate + NAD+ <=> Dihydrofolate + NADH + H+ (R00936, EC 1.5.1.3). Catalysed by dihydrofolate reductase / thymidylate synthase: SELMODRAFT_233517, SELMODRAFT_404548. Alternatively: Tetrahydrofolate + NADP+ <=> Dihydrofolate + NADPH + H+ (R00939, EC 1.5.1.3). Catalysed by dihydrofolate reductase / thymidylate synthase: SELMODRAFT_233517, SELMODRAFT_404548.

Tocopherol/tocotorienol biosynthesis, homogentisate + phytyl/geranylgeranyl-PP => tocopherol/tocotorienol (module M00112, complete in this genome)
Step 1: Phytyl diphosphate + Homogentisate => 2-Methyl-6-phytylquinol. Phytyl diphosphate + Homogentisate <=> 2-Methyl-6-phytylquinol + Diphosphate + CO2 (R07500, EC 2.5.1.115). Catalysed by homogentisate phytyltransferase / homogentisate geranylgeranyltransferase: SELMODRAFT_34021, SELMODRAFT_34027.
Step 2: 2-Methyl-6-phytylquinol => 2,3-Dimethyl-5-phytylquinol. 2-Methyl-6-phytylquinol + S-Adenosyl-L-methionine <=> 2,3-Dimethyl-5-phytylquinol + S-Adenosyl-L-homocysteine (R07501, EC 2.1.1.295). Catalysed by MPBQ/MSBQ methyltransferase: SELMODRAFT_130062, SELMODRAFT_230434.
Step 3: 2,3-Dimethyl-5-phytylquinol <=> gamma-Tocopherol (R07502, EC 5.5.1.24). Catalysed by tocopherol cyclase: SELMODRAFT_143592, SELMODRAFT_172178.
Step 4: gamma-Tocopherol => alpha-Tocopherol. S-Adenosyl-L-methionine + gamma-Tocopherol <=> S-Adenosyl-L-homocysteine + alpha-Tocopherol (R07236, EC 2.1.1.95). Catalysed by tocopherol O-methyltransferase: SELMODRAFT_145351, SELMODRAFT_167817, SELMODRAFT_173430, SELMODRAFT_175008, SELMODRAFT_235738, SELMODRAFT_451558, SELMODRAFT_89835, SELMODRAFT_93926.
Step 5: From the product of step 1: 2-Methyl-6-phytylquinol <=> delta-Tocopherol (R07503, EC 5.5.1.24). Catalysed by tocopherol cyclase: SELMODRAFT_143592, SELMODRAFT_172178.
Step 6: delta-Tocopherol => beta-Tocopherol. delta-Tocopherol + S-Adenosyl-L-methionine <=> beta-Tocopherol + S-Adenosyl-L-homocysteine (R07504, EC 2.1.1.95). Catalysed by tocopherol O-methyltransferase: SELMODRAFT_145351, SELMODRAFT_167817, SELMODRAFT_173430, SELMODRAFT_175008, SELMODRAFT_235738, SELMODRAFT_451558, SELMODRAFT_89835, SELMODRAFT_93926.
Step 7: From the substrate of step 1: Geranylgeranyl diphosphate + Homogentisate => 6-Geranylgeranyl-2-methylbenzene-1,4-diol. Geranylgeranyl diphosphate + Homogentisate <=> Diphosphate + 6-Geranylgeranyl-2-methylbenzene-1,4-diol + CO2 (R10708, EC 2.5.1.116). Catalysed by homogentisate phytyltransferase / homogentisate geranylgeranyltransferase: SELMODRAFT_34021, SELMODRAFT_34027.
Step 8: 6-Geranylgeranyl-2-methylbenzene-1,4-diol => 6-Geranylgeranyl-2,3-dimethylbenzene-1,4-diol. S-Adenosyl-L-methionine + 6-Geranylgeranyl-2-methylbenzene-1,4-diol <=> S-Adenosyl-L-homocysteine + 6-Geranylgeranyl-2,3-dimethylbenzene-1,4-diol (R10710, EC 2.1.1.295). Catalysed by MPBQ/MSBQ methyltransferase: SELMODRAFT_130062, SELMODRAFT_230434.
Step 9: 6-Geranylgeranyl-2,3-dimethylbenzene-1,4-diol => gamma-Tocotrienol. gamma-Tocotrienol <=> 6-Geranylgeranyl-2,3-dimethylbenzene-1,4-diol (R10624, EC 5.5.1.24). Catalysed by tocopherol cyclase: SELMODRAFT_143592, SELMODRAFT_172178.
Step 10: gamma-Tocotrienol => alpha-Tocotrienol. S-Adenosyl-L-methionine + gamma-Tocotrienol <=> S-Adenosyl-L-homocysteine + alpha-Tocotrienol (R10491, EC 2.1.1.95). Catalysed by tocopherol O-methyltransferase: SELMODRAFT_145351, SELMODRAFT_167817, SELMODRAFT_173430, SELMODRAFT_175008, SELMODRAFT_235738, SELMODRAFT_451558, SELMODRAFT_89835, SELMODRAFT_93926.
Step 11: From the product of step 7: 6-Geranylgeranyl-2-methylbenzene-1,4-diol => delta-Tocotrienol. delta-Tocotrienol <=> 6-Geranylgeranyl-2-methylbenzene-1,4-diol (R10623, EC 5.5.1.24). Catalysed by tocopherol cyclase: SELMODRAFT_143592, SELMODRAFT_172178.
Step 12: delta-Tocotrienol => beta-Tocotrienol. S-Adenosyl-L-methionine + delta-Tocotrienol <=> S-Adenosyl-L-homocysteine + beta-Tocotrienol (R10492, EC 2.1.1.95). Catalysed by tocopherol O-methyltransferase: SELMODRAFT_145351, SELMODRAFT_167817, SELMODRAFT_173430, SELMODRAFT_175008, SELMODRAFT_235738, SELMODRAFT_451558, SELMODRAFT_89835, SELMODRAFT_93926.

Thiamine biosynthesis, plants, AIR (+ NAD+) => TMP/thiamine/TPP (module M00897, complete in this genome)
Step 1: Glycine + NAD+ => ADP-5-ethyl-4-methylthiazole-2-carboxylate. NAD+ + Glycine + [Protein]-L-cysteine <=> ADP-5-ethyl-4-methylthiazole-2-carboxylate + Nicotinamide + [Protein]-dehydroalanine + 3 H2O (R10685, EC 2.4.2.60). Catalysed by cysteine-dependent adenosine diphosphate thiazole synthase: SELMODRAFT_163429, SELMODRAFT_271002.
Step 2: ADP-5-ethyl-4-methylthiazole-2-carboxylate => 2-(2-Carboxy-4-methylthiazol-5-yl)ethyl phosphate. Reaction R10711. No gene is listed for this step.
Step 3: New starting compound: Aminoimidazole ribotide => 4-Amino-2-methyl-5-(phosphooxymethyl)pyrimidine. Aminoimidazole ribotide + S-Adenosyl-L-methionine <=> 4-Amino-2-methyl-5-(phosphooxymethyl)pyrimidine + 5'-Deoxyadenosine + L-Methionine + Formate + CO (R03472, EC 4.1.99.17). Catalysed by phosphomethylpyrimidine synthase: SELMODRAFT_120890, SELMODRAFT_152730, SELMODRAFT_418436.
Step 4: 4-Amino-2-methyl-5-(phosphooxymethyl)pyrimidine => 4-Amino-5-hydroxymethyl-2-methylpyrimidine diphosphate. ATP + 4-Amino-2-methyl-5-(phosphooxymethyl)pyrimidine <=> ADP + 4-Amino-5-hydroxymethyl-2-methylpyrimidine diphosphate (R04509, EC 2.7.4.7). Catalysed by hydroxymethylpyrimidine kinase / phosphomethylpyrimidine kinase / thiamine-phosphate diphosphorylase: SELMODRAFT_132867, SELMODRAFT_133962.
Step 5: 4-Amino-5-hydroxymethyl-2-methylpyrimidine diphosphate + 2-(2-Carboxy-4-methylthiazol-5-yl)ethyl phosphate => Thiamin monophosphate. 4-Amino-5-hydroxymethyl-2-methylpyrimidine diphosphate + 2-(2-Carboxy-4-methylthiazol-5-yl)ethyl phosphate <=> Thiamin monophosphate + Diphosphate + CO2 (R10712, EC 2.5.1.3). Catalysed by hydroxymethylpyrimidine kinase / phosphomethylpyrimidine kinase / thiamine-phosphate diphosphorylase: SELMODRAFT_132867, SELMODRAFT_133962.
Step 6: Thiamin monophosphate => Thiamine. Thiamin monophosphate + H2O <=> Thiamine + Orthophosphate (R02135, EC 3.1.3.100). Catalysed by thiamine phosphate phosphatase / amino-HMP aminohydrolase: SELMODRAFT_177641, SELMODRAFT_185239, SELMODRAFT_442018, SELMODRAFT_443288.
Step 7: Thiamine => Thiamin diphosphate. ATP + Thiamine <=> AMP + Thiamin diphosphate (R00619, EC 2.7.6.2). Catalysed by thiamine pyrophosphokinase: SELMODRAFT_123932, SELMODRAFT_123969, SELMODRAFT_235596, SELMODRAFT_425289, SELMODRAFT_425292, SELMODRAFT_89499, SELMODRAFT_93056.

Pyrimidine ribonucleotide biosynthesis, UMP => UDP/UTP,CDP/CTP (module M00052, complete in this genome)
Step 1: UMP <=> UDP. ATP + UMP <=> ADP + UDP (R00158, EC 2.7.4.14, 2.7.4.22). Catalysed by uridylate kinase: SELMODRAFT_130301, SELMODRAFT_134076; UMP-CMP kinase: SELMODRAFT_235054, SELMODRAFT_270489.
Step 2: UDP <=> UTP. ATP + UDP <=> ADP + UTP (R00156, EC 2.7.4.6). Catalysed by nucleoside-diphosphate kinase: NDPK1-2 (SELMODRAFT_109077), NDPK1-1 (SELMODRAFT_171292), NDPK2-1 (SELMODRAFT_174713), NDPK3-2 (SELMODRAFT_228272), NDPK3-1 (SELMODRAFT_270355), SELMODRAFT_415299, NDPK2-2 (SELMODRAFT_443584), SELMODRAFT_77448, SELMODRAFT_83086.
Step 3: UTP => CTP. ATP + UTP + Ammonia <=> ADP + Orthophosphate + CTP (R00571, EC 6.3.4.2). Catalysed by CTP synthase: SELMODRAFT_109323, SELMODRAFT_168247, SELMODRAFT_268162, SELMODRAFT_268899, SELMODRAFT_96554, SELMODRAFT_97444. Alternatively: ATP + UTP + L-Glutamine + H2O <=> ADP + Orthophosphate + CTP + L-Glutamate (R00573, EC 6.3.4.2). Catalysed by CTP synthase: SELMODRAFT_109323, SELMODRAFT_168247, SELMODRAFT_268162, SELMODRAFT_268899, SELMODRAFT_96554, SELMODRAFT_97444.
Step 4: CTP <=> CDP. ATP + CDP <=> ADP + CTP (R00570, EC 2.7.4.6). Catalysed by nucleoside-diphosphate kinase: NDPK1-2, NDPK1-1, NDPK2-1, NDPK3-2, NDPK3-1, SELMODRAFT_415299, NDPK2-2, SELMODRAFT_77448, SELMODRAFT_83086.

NAD biosynthesis, aspartate => quinolinate => NAD (module M00115, complete in this genome)
Step 1: L-Aspartate => Iminoaspartate. L-Aspartate + Oxygen <=> Iminoaspartate + Hydrogen peroxide (R00481, EC 1.4.3.16). Catalysed by L-aspartate oxidase: SELMODRAFT_108393, SELMODRAFT_85643.
Step 2: Iminoaspartate => Quinolinate. Quinolinate + 2 H2O + Orthophosphate <=> Iminoaspartate + Glycerone phosphate (R04292, EC 2.5.1.72). Catalysed by quinolinate synthase: SELMODRAFT_163800, SELMODRAFT_169053.
Step 3: Quinolinate => Nicotinate D-ribonucleotide. Nicotinate D-ribonucleotide + Diphosphate + CO2 <=> Quinolinate + 5-Phospho-alpha-D-ribose 1-diphosphate (R03348, EC 2.4.2.19). Catalysed by nicotinate-nucleotide pyrophosphorylase (carboxylating): SELMODRAFT_229197, SELMODRAFT_271353.
Step 4: Nicotinate D-ribonucleotide => Deamino-NAD+. ATP + Nicotinate D-ribonucleotide <=> Diphosphate + Deamino-NAD+ (R03005, EC 2.7.7.1, 2.7.7.18). Catalysed by nicotinamide mononucleotide adenylyltransferase: SELMODRAFT_77699, SELMODRAFT_95247.
Step 5: Deamino-NAD+ => NAD+. ATP + Deamino-NAD+ + L-Glutamine + H2O <=> AMP + Diphosphate + NAD+ + L-Glutamate (R00257, EC 6.3.5.1). Catalysed by NAD+ synthase (glutamine-hydrolysing): SELMODRAFT_125463, SELMODRAFT_166255, SELMODRAFT_267968, SELMODRAFT_95570.

Biotin biosynthesis, pimeloyl-ACP/CoA => biotin (module M00123, complete in this genome)
Step 1: Pimeloyl-[acyl-carrier protein] => 8-Amino-7-oxononanoate. Pimeloyl-[acyl-carrier protein] + L-Alanine <=> 8-Amino-7-oxononanoate + Acyl-carrier protein + CO2 (R10124, EC 2.3.1.47). Catalysed by 8-amino-7-oxononanoate synthase: SELMODRAFT_114176, SELMODRAFT_92159.
Step 2: New starting compound: Pimeloyl-CoA => 8-Amino-7-oxononanoate. Pimeloyl-CoA + L-Alanine <=> 8-Amino-7-oxononanoate + CoA + CO2 (R03210, EC 2.3.1.47). Catalysed by 8-amino-7-oxononanoate synthase: SELMODRAFT_114176, SELMODRAFT_92159.
Step 3: 8-Amino-7-oxononanoate => 7,8-Diaminononanoate. S-Adenosyl-L-methionine + 8-Amino-7-oxononanoate <=> S-Adenosyl-4-methylthio-2-oxobutanoate + 7,8-Diaminononanoate (R03231, EC 2.6.1.62). Catalysed by bifunctional dethiobiotin synthetase / spermidine---8-amino-7-oxononanoate transaminase: SELMODRAFT_413615, SELMODRAFT_416628.
Step 4: 7,8-Diaminononanoate => Dethiobiotin. ATP + 7,8-Diaminononanoate + CO2 <=> ADP + Orthophosphate + Dethiobiotin (R03182, EC 6.3.3.3). Catalysed by bifunctional dethiobiotin synthetase / spermidine---8-amino-7-oxononanoate transaminase: SELMODRAFT_413615, SELMODRAFT_416628.
Step 5: Dethiobiotin => Biotin. Dethiobiotin + Sulfur donor + 2 S-Adenosyl-L-methionine + 2 e- + 2 H+ <=> Biotin + 2 L-Methionine + 2 5'-Deoxyadenosine (R01078, EC 2.8.1.6). Catalysed by biotin synthase: SELMODRAFT_114715, SELMODRAFT_165887.

Molybdenum cofactor biosynthesis, GTP => molybdenum cofactor (module M00880, complete in this genome)
Step 1: GTP => (8S)-3',8-Cyclo-7,8-dihydroguanosine 5'-triphosphate. GTP + S-Adenosyl-L-methionine + Reduced acceptor <=> (8S)-3',8-Cyclo-7,8-dihydroguanosine 5'-triphosphate + 5'-Deoxyadenosine + L-Methionine + Acceptor (R09394, EC 4.1.99.22). Catalysed by GTP 3',8-cyclase: SELMODRAFT_112186, SELMODRAFT_79056.
Step 2: (8S)-3',8-Cyclo-7,8-dihydroguanosine 5'-triphosphate => Precursor Z. (8S)-3',8-Cyclo-7,8-dihydroguanosine 5'-triphosphate + H2O <=> Precursor Z + Diphosphate (R11372, EC 4.6.1.17). Catalysed by cyclic pyranopterin monophosphate synthase: SELMODRAFT_234136, SELMODRAFT_84976.
Step 3: Precursor Z => Molybdopterin. Precursor Z + 2 Thiocarboxy-[sulfur-carrier protein] <=> Molybdopterin + 2 Sulfur-carrier protein (R09395, EC 2.8.1.12). Catalysed by molybdopterin synthase catalytic subunit: SELMODRAFT_104759, SELMODRAFT_89901, SELMODRAFT_89945.
Step 4: Molybdopterin => Adenylated molybdopterin. ATP + Molybdopterin <=> Diphosphate + Adenylated molybdopterin (R09726, EC 2.7.7.75). Catalysed by gephyrin: SELMODRAFT_149120, SELMODRAFT_150666.
Step 5: Adenylated molybdopterin => Molybdoenzyme molybdenum cofactor. Adenylated molybdopterin + Molybdate <=> Molybdoenzyme molybdenum cofactor + AMP + H2O (R09735, EC 2.10.1.1). Catalysed by gephyrin: SELMODRAFT_149120, SELMODRAFT_150666.

Adenine ribonucleotide biosynthesis, IMP => ADP,ATP (module M00049, complete in this genome)
Step 1: IMP => N6-(1,2-Dicarboxyethyl)-AMP. GTP + IMP + L-Aspartate <=> GDP + Orthophosphate + N6-(1,2-Dicarboxyethyl)-AMP (R01135, EC 6.3.4.4). Catalysed by adenylosuccinate synthase: SELMODRAFT_171442, SELMODRAFT_268183.
Step 2: N6-(1,2-Dicarboxyethyl)-AMP => AMP. N6-(1,2-Dicarboxyethyl)-AMP <=> Fumarate + AMP (R01083, EC 4.3.2.2). Catalysed by adenylosuccinate lyase: SELMODRAFT_103306, SELMODRAFT_82092.
Step 3: AMP => ADP. ATP + AMP <=> 2 ADP (R00127, EC 2.7.4.3). Catalysed by adenylate kinase: SELMODRAFT_108182, SELMODRAFT_113038, SELMODRAFT_120540, SELMODRAFT_135845, SELMODRAFT_137504, SELMODRAFT_160613, SELMODRAFT_169443, SELMODRAFT_230208, SELMODRAFT_270406, SELMODRAFT_271708, SELMODRAFT_407838, SELMODRAFT_414935, SELMODRAFT_441992, SELMODRAFT_77790, SELMODRAFT_83077; adenylate kinase: SELMODRAFT_75169, SELMODRAFT_86651.
Step 4: ADP => ATP. ATP + NDP <=> ADP + Nucleoside triphosphate (R00331, EC 2.7.4.6). Catalysed by nucleoside-diphosphate kinase: NDPK1-2, NDPK1-1, NDPK2-1, NDPK3-2, NDPK3-1, SELMODRAFT_415299, NDPK2-2, SELMODRAFT_77448, SELMODRAFT_83086.
